Nitrogen cycle - Serratia bockelmannii K-L0007
KEGG pathway sboc01310
Organism: Serratia bockelmannii K-L0007
Genes are placed on KEGG's reference pathway by orthology. The organism may not use every step.
Only part of this genome's gene assignments is listed here.
Class: Pathway map

## Dissimilatory nitrate reduction, nitrate => ammonia (module M00530, complete in this genome)
1) Nitrate => Nitrite. Nitrite + Acceptor + H2O <=> Nitrate + Reduced acceptor (R00798, EC 1.7.99.-). Catalysed by nitrate reductase gamma subunit: narI (ACSJLU_002852). Alternatively: Nitrate + Hydroquinone <=> Nitrite + Quinone + H2O (R09497, EC 1.7.5.1). Catalysed by nitrate reductase gamma subunit: narI.
2) Nitrite => Ammonia. Reaction R00787 or R05712.

## Modules complete in this genome
  Dissimilatory nitrate reduction, nitrate => ammonia (M00530)
